# Cardiolipin Biosynthesis CL(22:5(4Z,7Z,10Z,13Z,16Z)/20:4(5Z,8Z,11Z,14Z)/22:5(4Z,7Z,10Z,13Z,16Z)/16:1(9Z)) (SMP0250983)

Organism: Homo sapiens
Category: Metabolite Pathway / Metabolic

## Description
Cardiolipin (CL) is an important component of the inner mitochondrial membrane where it constitutes about 20% of the total lipid composition. It is essential for the optimal function of numerous enzymes that are involved in mitochondrial energy metabolism (Wikipedia). Cardiolipin biosynthesis occurs mainly in the mitochondria, but there also exists an alternative synthesis route for CDP-diacylglycerol that takes place in the endoplasmic reticulum. This second route may supplement this pathway. All membrane-localized enzymes are coloured dark green in the image. First, dihydroxyacetone phosphate (or glycerone phosphate) from glycolysis is used by the cytosolic enzyme glycerol-3-phosphate dehydrogenase [NAD(+)] to synthesize sn-glycerol 3-phosphate. Second, the mitochondrial outer membrane enzyme glycerol-3-phosphate acyltransferase esterifies an acyl-group to the sn-1 position of sn-glycerol 3-phosphate to form 1-acyl-sn-glycerol 3-phosphate (lysophosphatidic acid or LPA). Third, the enzyme 1-acyl-sn-glycerol-3-phosphate acyltransferase converts LPA into phosphatidic acid (PA or 1,2-diacyl-sn-glycerol 3-phosphate) by esterifying an acyl-group to the sn-2 position of the glycerol backbone. PA is then transferred to the inner mitochondrial membrane to continue cardiolipin synthesis. Fourth, magnesium-dependent phosphatidate cytidylyltransferase catalyzes the conversion of PA into CDP-diacylglycerol. Fifth, CDP-diacylglycerol--glycerol-3-phosphate 3-phosphatidyltransferase synthesizes phosphatidylglycerophosphate (PGP). Sixth, phosphatidylglycerophosphatase and protein-tyrosine phosphatase dephosphorylates PGP to form phosphatidylglycerol (PG). Last, cardiolipin synthase catalyzes the synthesis of cardiolipin by transferring a phosphatidyl group from a second CDP-diacylglycerol to PG. It requires a divalent metal cation cofactor.

## Reactions among these elements
1. Dihydroxyacetone phosphate + NADH => Glycerol 3-phosphate + NAD; enzyme: Glycerol-3-phosphate dehydrogenase [NAD(+)], cytoplasmic (GPD1)
2. Osbondoyl-CoA + Glycerol 3-phosphate => Coenzyme A + LysoPA(22:5(4Z,7Z,10Z,13Z,16Z)/0:0); enzyme: Glycerol-3-phosphate acyltransferase (GPAM)
3. LysoPA(22:5(4Z,7Z,10Z,13Z,16Z)/0:0) + Arachidonyl-CoA => PA(22:5(4Z,7Z,10Z,13Z,16Z)/20:4(5Z,8Z,11Z,14Z)) + Coenzyme A; enzyme: 1-Acyl-sn-glycerol-3-phosphate acyltransferase epsilon (AGPAT5)
4. Cytidine triphosphate + PA(22:5(4Z,7Z,10Z,13Z,16Z)/20:4(5Z,8Z,11Z,14Z)) => Pyrophosphate + CDP-DG(22:5(4Z,7Z,10Z,13Z,16Z)/20:4(5Z,8Z,11Z,14Z)); enzyme: Phosphatidate cytidylyltransferase 2 (CDS2)
5. CDP-DG(22:5(4Z,7Z,10Z,13Z,16Z)/20:4(5Z,8Z,11Z,14Z)) + Glycerol 3-phosphate => PGP(22:5(4Z,7Z,10Z,13Z,16Z)/20:4(5Z,8Z,11Z,14Z)) + Cytidine monophosphate; enzyme: CDP-diacylglycerol--glycerol-3-phosphate 3-phosphatidyltransferase, mitochondrial (PGS1)

## Proteins
Glycerol-3-phosphate dehydrogenase [NAD(+)], cytoplasmic (GPD1, P21695); 1-Acyl-sn-glycerol-3-phosphate acyltransferase epsilon (AGPAT5, Q9NUQ2); Phosphatidate cytidylyltransferase 2 (CDS2, O95674); CDP-diacylglycerol--glycerol-3-phosphate 3-phosphatidyltransferase, mitochondrial (PGS1, Q32NB8); Phosphatidylglycerophosphatase and protein-tyrosine phosphatase 1 (PTPMT1, Q8WUK0); Cardiolipin synthase (CRLS1, Q9UJA2); Glycerol-3-phosphate acyltransferase

## Genes in the diagram
GPAM

## Metabolites
Arachidonyl-CoA; CDP-DG(22:5(4Z,7Z,10Z,13Z,16Z)/16:1(9Z)); CDP-DG(22:5(4Z,7Z,10Z,13Z,16Z)/20:4(5Z,8Z,11Z,14Z)); Coenzyme A; Cytidine monophosphate; Cytidine triphosphate; Dihydroxyacetone phosphate; Glycerol 3-phosphate; Hydrogen Ion; LysoPA(22:5(4Z,7Z,10Z,13Z,16Z)/0:0); NAD; NADH; Osbondoyl-CoA; PA(22:5(4Z,7Z,10Z,13Z,16Z)/20:4(5Z,8Z,11Z,14Z)); PG(16:0/16:0); PGP(22:5(4Z,7Z,10Z,13Z,16Z)/20:4(5Z,8Z,11Z,14Z)); Phosphate; Pyrophosphate; Water

## References
PMID 16678169, PMID 21173190, PMID 22409430, PMID 18238778, PMID 16460752, PMID 24549054, PMID 7772607, PMID 14702039, PMID 17974005